Ureaplasma parvum serovar 3 ATCC 700970 SEED model (ModelSEED/ProjectNotebooks): genome-scale metabolic model of Ureaplasma parvum serovar 3
File Ureaplasma parvum serovar 3 ATCC 700970.xml in the GitHub repository ModelSEED/ProjectNotebooks.

The model has 340 reactions, 427 metabolites and 198 genes. Metabolites by compartment: cytosol 314, extracellular 113.

Subsystems (reactions, genes):
- Reactions with no subsystem: 204, 154
- Exchange and demand reactions: 57, 0
- pyrimidine conversions: 20, 11
- Purine conversions: 13, 6
- Folate Biosynthesis: 5, 3
- Glycolysis and Gluconeogenesis: 4, 4
- NAD and NADP cofactor biosynthesis global: 4, 4
- MLST: 4, 3
- Pentose phosphate pathway: 3, 2
- Deoxyribose and Deoxynucleoside Catabolism: 3, 2
- Glycerol and Glycerol-3-phosphate Uptake and Utilization: 2, 1
- Methionine Biosynthesis: 2, 2
- Riboflavin, FMN and FAD metabolism: 2, 1
- Propanediol utilization: 1, 1
- Fermentations: Mixed acid: 1, 1
- De Novo Purine Biosynthesis: 1, 1
- tRNA processing: 1, 4
- Threonine anaerobic catabolism gene cluster: 1, 1
- Formaldehyde assimilation: Ribulose monophosphate pathway: 1, 1
- Pyruvate metabolism I: anaplerotic reactions, PEP: 1, 1
- Glu-tRNA(Gln) transamidation: 1, 1
- Glycolate, glyoxylate interconversions: 1, 1
- Mevalonate Branch of Isoprenoid Biosynthesis: 1, 1
- D-ribose utilization: 1, 1
- Polyamine Metabolism: 1, 1
- D-Tagatose and Galactitol Utilization: 1, 1
- Transport of Nickel and Cobalt: 1, 3
- Glutamine, Glutamate, Aspartate and Asparagine Biosynthesis: 1, 1
- Hexitol degradation: 1, 1
- Calvin-Benson cycle: 1, 1

Biomass reaction Biomass: 40 H2O + 40 ATP + 4.19604e-06 NAD + 3.74869e-06 NADP + 3.63583e-06 CoA + 1.57828e-05 PPi + 3.54761e-06 FAD + 1.12918e-05 Pyridoxal phosphate + 6.96185e-06 S-Adenosyl-L-methionine + 8.02826e-06 AMP + 5.05051e-05 Mn2+ + 6.29882e-06 GDP + 4.2735e-05 Zn2+ + 5.34188e-06 GTP + 8.62664e-06 CMP + 2.89352e-05 Sulfate + 5.78704e-06 CTP + 4.40917e-05 Cu2+ + 6.94444e-05 Ca2+ + 6.27038e-06 Tetrahydrofolate + 6.92713e-06 CDP + 7.93651e-05 Cl- + 3.08642e-05 Putrescine + 7.67342e-06 GMP + 4.7081e-05 Co2+ + 5.89762e-06 10-Formyltetrahydrofolate + 7.12251e-05 K+ + 7.38771e-06 Riboflavin + 0.000115741 Mg + 1.87688e-05 Spermidine + 6.07829e-06 5-Methyltetrahydrofolate + 4.96032e-05 Fe2+ + 4.96032e-05 fe3 + 1.87434e-05 tcam + 0.025 DNA + 0.05 mRNA + 0.5 Protein + 7.78089e-06 ACP => 40 ADP + 40 Phosphate + 40 H+ + Biomass + 7.78089e-06 apo-ACP